limonene degradation IV (anaerobic) in an organism or community that the file does not name
Subsystem of SRR22360821_bin.11 (ParkinsonLab/Chicken_microbiome), a genome-scale metabolic model of an organism or community that the file does not name. It holds 25 reactions and 1 gene.

- H2O + NADP + 2,5-Dioxopentanoate <=> 2 H+ + NADPH + 2-Oxoglutarate in the cytosol. 2,5-dioxopentanoate:NADP+ 5-oxidoreductase (EC 1.2.1.3, 1.1.1.70), encoded by k141_16193_5545_4238. KEGG R00264; MetaNetX MNXR106443.
- H2O + NAD + Acetaldehyde => 2 H+ + Acetate + NADH in the cytosol. Acetaldehyde:NAD+ oxidoreductase (EC 1.2.1.3, 1.1.1.70), encoded by k141_16193_5545_4238. KEGG R00710; MetaNetX MNXR95749.
- 2 H+ + NADH + beta-Alanine <=> H2O + NAD + 3-Aminopropanal in the cytosol. 3-aminopropanal:NAD+ oxidoreductase (EC 1.2.1.3, 1.1.1.70), encoded by k141_16193_5545_4238. KEGG R00904; MetaNetX MNXR95748.
- H2O + NAD + D-Glyceraldehyde => 2 H+ + NADH + Glycerate in the cytosol. D-Glyceraldehyde:NAD+ oxidoreductase (EC 1.2.1.3, 1.1.1.70), encoded by k141_16193_5545_4238. KEGG R01752; MetaNetX MNXR100310.
- H2O + NADP + 4-Aminobutanal => 2 H+ + NADPH + GABA in the cytosol. 4-Aminobutyraldehyde:NAD+ oxidoreductase (EC 1.2.1.3, 1.1.1.70), encoded by k141_16193_5545_4238. KEGG R01986; MetaNetX MNXR94991.
- H2O + NAD + 4-Aminobutanal => 2 H+ + NADH + GABA in the cytosol. 4-aminobutanal:NAD+ 1-oxidoreductase (EC 1.2.1.3, 1.1.1.70), encoded by k141_16193_5545_4238. KEGG R02549; MetaNetX MNXR95191.
- H2O + NAD + Indoleacetaldehyde <=> 2 H+ + NADH + Indoleacetate in the cytosol. Indole-3-acetaldehyde:NAD+ oxidoreductase (EC 1.2.1.3, 1.1.1.70), encoded by k141_16193_5545_4238. KEGG R02678; MetaNetX MNXR95744.
- H2O + NAD + 2-Propyn-1-al <=> 2 H+ + NADH + Propynoate in the cytosol. 2-Propyn-1-al:NAD+ oxidoreductase (EC 1.2.1.3, 1.1.1.70), encoded by k141_16193_5545_4238. KEGG R02940; MetaNetX MNXR107839.
- 2 H2O + NAD + Glucurone => 3 H+ + NADH + D-Glucarate in the cytosol. D-Glucuronolactone:NAD+ oxidoreductase (EC 1.2.1.3, 1.1.1.70), encoded by k141_16193_5545_4238. KEGG R02957; MetaNetX MNXR95753.
- H2O + NAD + 4-Trimethylammoniobutanal <=> 2 H+ + NADH + gamma-butyrobetaine in the cytosol. 4-Trimethylammoniobutanal:NAD+ 1-oxidoreductase (EC 1.2.1.3, 1.1.1.70), encoded by k141_16193_5545_4238. KEGG R03283; MetaNetX MNXR108074.
- H2O + NAD + Protocatechuatealdehyde <=> 2 H+ + NADH + Homoprotocatechuate in the cytosol. 3,4-Dihydroxyphenylacetaldehyde:NAD+ oxidoreductase (EC 1.2.1.3, 1.1.1.70), encoded by k141_16193_5545_4238. KEGG R03300; MetaNetX MNXR94831.
- H2O + NAD + 3-Oxo-2-methylpropanoate <=> 2 H+ + NADH + Methylmalonate in the cytosol. (S)-Methylmalonate semialdehyde:NAD+ oxidoreductase (EC 1.2.1.3, 1.1.1.70), encoded by k141_16193_5545_4238.
- H2O + NAD + Imidazole acetaldehyde <=> 2 H+ + NADH + 4-Imidazoleacetate in the cytosol. Imidazole acetaldehyde:NAD+ oxidoreductase (EC 1.2.1.3, 1.1.1.70), encoded by k141_16193_5545_4238. KEGG R04065; MetaNetX MNXR95745.
- H2O + NAD + 3alpha,7alpha-Dihydroxy-5beta-cholestan-26-al <=> 2 H+ + NADH + 3alpha,7alpha-Dihydroxy-5beta-cholestanate in the cytosol. 3alpha,7alpha-Dihydroxy-5beta-cholestan-26-al:NAD+ oxidoreductase (EC 1.2.1.3, 1.1.1.70), encoded by k141_16193_5545_4238. KEGG R04506; MetaNetX MNXR108934.
- H2O + NAD + 3,4-Dihydroxymandelaldehyde <=> 2 H+ + NADH + Dihydroxymandelic acid in the cytosol. 3,4-Dihydroxymandelaldehyde:NAD+ oxidoreductase (EC 1.2.1.3, 1.1.1.70), encoded by k141_16193_5545_4238. KEGG R04882; MetaNetX MNXR109188.
- H2O + NAD + 3-Methoxy-4-hydroxyphenylglycolaldehyde <=> 2 H+ + NADH + Vanillylmandelic acid in the cytosol. 3-Methoxy-4-hydroxyphenylglycolaldehyde:NAD+ oxidoreductase (EC 1.2.1.3, 1.1.1.70), encoded by k141_16193_5545_4238. KEGG R04891; MetaNetX MNXR109196.
- H2O + NAD + 5-Hydroxyindoleacetaldehyde <=> 2 H+ + NADH + 5-Hydroxyindoleacetate in the cytosol. 5-Hydroxyindoleacetaldehyde:NAD+ oxidoreductase (EC 1.2.1.3, 1.1.1.70), encoded by k141_16193_5545_4238. KEGG R04903; MetaNetX MNXR109205.
- H2O + NAD + N4-Acetylaminobutanal <=> 2 H+ + NADH + 4-Acetamidobutanoate in the cytosol. N4-Acetylaminobutanal:NAD+ oxidoreductase (EC 1.2.1.3, 1.1.1.70), encoded by k141_16193_5545_4238. KEGG R05050; MetaNetX MNXR101805.
- H2O + NAD + 2-Chloroethanal <=> 2 H+ + NADH + Chloroacetic acid in the cytosol. Chloroacetaldehyde:NAD+ oxidoreductase (EC 1.2.1.3, 1.1.1.70), encoded by k141_16193_5545_4238. KEGG R05286; MetaNetX MNXR109457.
- H2O + NAD + Perillaldehyde <=> 2 H+ + NADH + Perillic acid in the cytosol. Aldehyde:NAD+ oxidoreductase (EC 1.2.1.3, 1.1.1.70), encoded by k141_16193_5545_4238. KEGG R06366; MetaNetX MNXR110183.
- H2O + NAD + octanal <=> 2 H+ + NADH + octanoate in the cytosol. 1-octanal dehydrogenase (NAD+) (EC 1.2.1.3, 1.1.1.70), encoded by k141_16193_5545_4238. MetaNetX MNXR95760.
- H2O + NAD + 1-Octanal <=> 2 H+ + NADH + octanoate in the cytosol. fatty aldehyde dehydrogenase (EC 1.2.1.3, 1.1.1.70), encoded by k141_16193_5545_4238.
- H2O + NADP + Acetaldehyde => 2 H+ + Acetate + NADPH in the cytosol. aldehyde dehydrogenase, putative / antiquitin, putative (EC 1.2.1.3, 1.1.1.70), encoded by k141_16193_5545_4238.
- H2O + NAD + 3-Butyn-1-al <=> 2 H+ + NADH + 3-Butynoate in the cytosol. 3-Butyn-1-al:NAD+ oxidoreductase (EC 1.2.1.3, 1.1.1.70), encoded by k141_16193_5545_4238.
- H2O + NAD + 2-Oxopropanal => 2 H+ + Pyruvate + NADH in the cytosol. ALDEHYDE DEHYDROGENASE (EC 1.2.1.3, 1.1.1.70), encoded by k141_16193_5545_4238.